# Biosynthesis of secondary metabolites - Microvirga sp. 17 mud 1-3 (part 2 of 2)
KEGG pathway miv01110
Organism: Microvirga sp. 17 mud 1-3 (Prokaryotes > Bacteria > Alphaproteobacteria > Microvirga)
Genes are placed on KEGG's reference pathway by orthology. The organism may not use every step.

Further reactions:
- L-Aspartate <=> Oxaloacetate. L-Aspartate + 2-Oxoglutarate <=> Oxaloacetate + L-Glutamate (R00355, EC 2.6.1.1). Catalysed by aspartate aminotransferase: C4E04_05440.
- Oxaloacetate <=> Phosphoenolpyruvate. ATP + Oxaloacetate <=> ADP + Phosphoenolpyruvate + CO2 (R00341, EC 4.1.1.49). Catalysed by phosphoenolpyruvate carboxykinase (ATP): C4E04_19440.
- Glycerone phosphate <=> sn-Glycerol 1-phosphate. sn-Glycerol 1-phosphate + NAD+ <=> Glycerone phosphate + NADH + H+ (R05679, EC 1.1.1.261). Catalysed by glycerol-1-phosphate dehydrogenase [NAD(P)+]: C4E04_13060.
- Glycerone phosphate <=> sn-Glycerol 1-phosphate. sn-Glycerol 1-phosphate + NADP+ <=> Glycerone phosphate + NADPH + H+ (R05680, EC 1.1.1.261). Catalysed by glycerol-1-phosphate dehydrogenase [NAD(P)+]: C4E04_13060.
- Pyruvate <=> Phosphoenolpyruvate. ATP + Pyruvate <=> ADP + Phosphoenolpyruvate (R00200, EC 2.7.1.40). Catalysed by pyruvate kinase: pyk (C4E04_17435).
- Pyruvate <=> Acetyl-CoA. Pyruvate + CoA + NAD+ <=> Acetyl-CoA + CO2 + NADH + H+ (R00209, EC 1.2.1.104). Catalysed by pyruvate dehydrogenase E1 component subunit alpha: pdhA (C4E04_09985); pyruvate dehydrogenase E1 component subunit beta: C4E04_09990; pyruvate dehydrogenase E1 component: C4E04_12010; dihydrolipoyl dehydrogenase: C4E04_02115, lpdA; pyruvate dehydrogenase E2 component (dihydrolipoyllysine-residue acetyltransferase): C4E04_06005, C4E04_10000.
- 4-Coumarate <=> 4-Hydroxystyrene. 4-Coumarate <=> 4-Hydroxystyrene + CO2 (R02952, EC 4.1.1.102). Catalysed by flavin prenyltransferase: C4E04_15865.
- Dopamine <=> 3,4-Dihydroxyphenylacetaldehyde. Dopamine + H2O + Oxygen <=> 3,4-Dihydroxyphenylacetaldehyde + Ammonia + Hydrogen peroxide (R04300, EC 1.4.3.4). Catalysed by monoamine oxidase: C4E04_15005.
- L-Tyrosine <=> 3-(4-Hydroxyphenyl)pyruvate. L-Tyrosine + 2-Oxoglutarate <=> 3-(4-Hydroxyphenyl)pyruvate + L-Glutamate (R00734, EC 2.6.1.1, 2.6.1.9). Catalysed by aspartate aminotransferase: C4E04_05440; histidinol-phosphate aminotransferase: C4E04_02605.
- Dimethylallyl diphosphate <=> tRNA containing 6-isopentenyladenosine. Dimethylallyl diphosphate + tRNA adenine <=> Diphosphate + tRNA containing 6-isopentenyladenosine (R01122, EC 2.5.1.75). Catalysed by tRNA dimethylallyltransferase: C4E04_05765.
- Dimethylallyl diphosphate <=> 1-Hydroxy-2-methyl-2-butenyl 4-diphosphate. Dimethylallyl diphosphate + 2 Oxidized ferredoxin + H2O <=> 1-Hydroxy-2-methyl-2-butenyl 4-diphosphate + 2 Reduced ferredoxin + 2 H+ (R08210, EC 1.17.7.4). Catalysed by 4-hydroxy-3-methylbut-2-en-1-yl diphosphate reductase: C4E04_14885.
- Menaquinone <=> Menaquinol. Menaquinone + H+ + NADH <=> Menaquinol + NAD+ (R02964, EC 1.6.5.2). Catalysed by NAD(P)H dehydrogenase (quinone): C4E04_14460.
- Phylloquinol <=> Phylloquinone. Phylloquinone + NADH + H+ <=> Phylloquinol + NAD+ (R03816, EC 1.6.5.2). Catalysed by NAD(P)H dehydrogenase (quinone): C4E04_14460.
- 2-Oxoglutarate <=> Succinyl-CoA. 2-Oxoglutarate + CoA + NAD+ <=> Succinyl-CoA + CO2 + NADH + H+ (R08549, EC 1.2.1.105). Catalysed by 2-oxoglutarate dehydrogenase E1 component: sucA (C4E04_02105); dihydrolipoyl dehydrogenase: C4E04_02115, lpdA; 2-oxoglutarate dehydrogenase E2 component (dihydrolipoamide succinyltransferase): C4E04_02110.
- L-Glutamate <=> 2-Oxoglutarate. 2 L-Glutamate + NADP+ <=> L-Glutamine + 2-Oxoglutarate + NADPH + H+ (R00114, EC 1.4.1.13). Catalysed by glutamate synthase (NADPH) large chain: C4E04_17490; glutamate synthase (NADPH) small chain: gltD (C4E04_17495).
- L-Glutamate <=> L-Glutamyl 5-phosphate. ATP + L-Glutamate <=> ADP + L-Glutamyl 5-phosphate (R00239, EC 2.7.2.11). Catalysed by glutamate 5-kinase: C4E04_18270.
- L-Glutamate <=> N-Acetyl-L-glutamate. Acetyl-CoA + L-Glutamate <=> CoA + N-Acetyl-L-glutamate (R00259, EC 2.3.1.1). Catalysed by glutamate N-acetyltransferase / amino-acid N-acetyltransferase: C4E04_02810.
- N-Acetyl-L-glutamate <=> N-Acetyl-L-glutamate 5-phosphate. ATP + N-Acetyl-L-glutamate <=> ADP + N-Acetyl-L-glutamate 5-phosphate (R02649, EC 2.7.2.8). Catalysed by acetylglutamate kinase: argB (C4E04_04360).
- Uroporphyrinogen I <=> Coproporphyrinogen I. Uroporphyrinogen I <=> Coproporphyrinogen I + 4 CO2 (R04972, EC 4.1.1.37). Catalysed by uroporphyrinogen decarboxylase: C4E04_20505.
- Heme <=> Heme O. Heme + H2O + trans,trans-Farnesyl diphosphate <=> Heme O + Diphosphate (R07411, EC 2.5.1.141). Catalysed by heme o synthase: C4E04_14820.
- Heme O <=> Heme A. Heme O + H2O + 2 Acceptor <=> Heme A + 2 Reduced acceptor (R07412, EC 1.17.99.9). Catalysed by heme a synthase: C4E04_09850.
- Heme <=> Biliverdin-IX-delta. Heme + 3 Reduced acceptor + 3 Oxygen <=> Biliverdin-IX-delta + CO + Fe2+ + 3 Acceptor + 3 H2O (R11816, EC 1.14.99.58). Catalysed by heme oxygenase (biliverdin-IX-beta and delta-forming): C4E04_00050, C4E04_01940.
- 3-Phospho-D-glycerate <=> 3-Phospho-D-glyceroyl phosphate. ATP + 3-Phospho-D-glycerate <=> ADP + 3-Phospho-D-glyceroyl phosphate (R01512, EC 2.7.2.3). Catalysed by phosphoglycerate kinase: pgk (C4E04_17235).
- 3-Phospho-D-glycerate <=> 3-Phosphonooxypyruvate. 3-Phospho-D-glycerate + NAD+ <=> 3-Phosphonooxypyruvate + NADH + H+ (R01513, EC 1.1.1.95). Catalysed by D-3-phosphoglycerate dehydrogenase / 2-oxoglutarate reductase: C4E04_17045.
- L-Serine <=> Pyruvate. L-Serine <=> Pyruvate + Ammonia (R00220, EC 4.3.1.19). Catalysed by threonine dehydratase: C4E04_03210, C4E04_04255, C4E04_09605, eutB (C4E04_10115), C4E04_19855.
- L-Serine <=> O-Phospho-L-serine. O-Phospho-L-serine + H2O <=> L-Serine + Orthophosphate (R00582, EC 3.1.3.3). Catalysed by phosphoserine phosphatase: serB (C4E04_05760).
- O-Phospho-L-serine <=> 3-Phosphonooxypyruvate. O-Phospho-L-serine + 2-Oxoglutarate <=> 3-Phosphonooxypyruvate + L-Glutamate (R04173, EC 2.6.1.52). Catalysed by phosphoserine aminotransferase: C4E04_17050.
- L-Cystathionine <=> L-Homocysteine. L-Cystathionine + H2O <=> L-Homocysteine + Ammonia + Pyruvate (R01286, EC 4.4.1.13). Catalysed by cysteine-S-conjugate beta-lyase: C4E04_04290, metC (C4E04_11680).
- L-Homocysteine <=> L-Methionine. 5-Methyltetrahydrofolate + L-Homocysteine <=> Tetrahydrofolate + L-Methionine (R00946, EC 2.1.1.13). Catalysed by 5-methyltetrahydrofolate--homocysteine methyltransferase: C4E04_06470.
- 2-(2'-Methylthio)ethylmalic acid <=> 3-(2'-Methylthio)ethylmalic acid (R08620, EC 4.2.1.170). Catalysed by 3-isopropylmalate/(R)-2-methylmalate dehydratase large subunit: leuC.
- 2-Oxo-5-methylthiopentanoic acid <=> Homomethionine. 2-Oxo-5-methylthiopentanoic acid + L-Amino acid <=> Homomethionine + 2-Oxo acid (R08622, EC 2.6.1.-). Catalysed by branched-chain amino acid aminotransferase: C4E04_05285, C4E04_13425.
- D-Glycerate <=> 2-Phospho-D-glycerate. D-Glycerate + ATP <=> 2-Phospho-D-glycerate + ADP (R08572, EC 2.7.1.165). Catalysed by glycerate 2-kinase: C4E04_04880.
- 2-Phospho-D-glycerate <=> Phosphoenolpyruvate. 2-Phospho-D-glycerate <=> Phosphoenolpyruvate + H2O (R00658, EC 4.2.1.11). Catalysed by enolase 1/2/3: C4E04_09970.
- 2-Phospho-D-glycerate <=> 3-Phospho-D-glycerate (R01518, EC 5.4.2.11). Catalysed by 2,3-bisphosphoglycerate-dependent phosphoglycerate mutase: C4E04_16090.
- Ammonia <=> L-Glutamine. L-Glutamine + H2O <=> L-Glutamate + Ammonia (R00256, EC 3.5.1.2, 6.3.5.5). Catalysed by carbamoyl-phosphate synthase large subunit: C4E04_05870; carbamoyl-phosphate synthase small subunit: C4E04_05905; phosphoribosylformylglycinamidine synthase subunit PurQ / glutaminase: C4E04_18120.
- L-Proline <=> (S)-1-Pyrroline-5-carboxylate. L-Proline + NAD+ <=> (S)-1-Pyrroline-5-carboxylate + NADH + H+ (R01248, EC 1.5.1.2). Catalysed by pyrroline-5-carboxylate reductase: C4E04_05250.
- L-Proline <=> (S)-1-Pyrroline-5-carboxylate. L-Proline + NADP+ <=> (S)-1-Pyrroline-5-carboxylate + NADPH + H+ (R01251, EC 1.5.1.2). Catalysed by pyrroline-5-carboxylate reductase: C4E04_05250.
- L-Proline <=> (S)-1-Pyrroline-5-carboxylate. L-Proline + Quinone <=> (S)-1-Pyrroline-5-carboxylate + Hydroquinone (R01253, EC 1.5.5.2). Catalysed by RHH-type transcriptional regulator, proline utilization regulon repressor / proline dehydrogenase / delta 1-pyrroline-5-carboxylate dehydrogenase: C4E04_02165.
- ATP + Glycerol <=> ADP + sn-Glycerol 3-phosphate (R00847, EC 2.7.1.30). Catalysed by glycerol kinase: glpK (C4E04_13605).
- Links D-Glyceraldehyde and D-Glycerate. D-Glyceraldehyde + NAD+ + H2O <=> D-Glycerate + NADH + H+ (R01752, EC 1.2.1.3). Catalysed by aldehyde dehydrogenase (NAD+): C4E04_07795, C4E04_14285, C4E04_15405.
- CDP-diacylglycerol <=> Phosphatidylserine. CDP-diacylglycerol + L-Serine <=> CMP + Phosphatidylserine (R01800, EC 2.7.8.8). Catalysed by CDP-diacylglycerol---serine O-phosphatidyltransferase: C4E04_13190.
- Phosphatidylserine <=> Phosphatidylethanolamine. Phosphatidylserine <=> Phosphatidylethanolamine + CO2 (R02055, EC 4.1.1.65). Catalysed by phosphatidylserine decarboxylase: C4E04_13200.
- Phosphatidate <=> CDP-diacylglycerol. CTP + Phosphatidate <=> Diphosphate + CDP-diacylglycerol (R01799, EC 2.7.7.41). Catalysed by phosphatidate cytidylyltransferase: C4E04_09400.
- Phosphatidate <=> 1-Acyl-sn-glycerol 3-phosphate. Phosphatidate + CoA <=> 1-Acyl-sn-glycerol 3-phosphate + Acyl-CoA (R02241, EC 2.3.1.51). Catalysed by 1-acyl-sn-glycerol-3-phosphate acyltransferase: C4E04_02630, C4E04_09765.
- Phosphatidylethanolamine <=> Phosphatidyl-N-methylethanolamine. S-Adenosyl-L-methionine + Phosphatidylethanolamine <=> S-Adenosyl-L-homocysteine + Phosphatidyl-N-methylethanolamine (R02056, EC 2.1.1.17). Catalysed by phosphatidylethanolamine/phosphatidyl-N-methylethanolamine N-methyltransferase: C4E04_04605, C4E04_16060.
- Phosphatidyl-N-methylethanolamine <=> Phosphatidyl-N-dimethylethanolamine. S-Adenosyl-L-methionine + Phosphatidyl-N-methylethanolamine <=> S-Adenosyl-L-homocysteine + Phosphatidyl-N-dimethylethanolamine (R03424, EC 2.1.1.71). Catalysed by phosphatidylethanolamine/phosphatidyl-N-methylethanolamine N-methyltransferase: C4E04_04605, C4E04_16060.
- Phosphatidyl-N-dimethylethanolamine <=> Phosphatidylcholine. S-Adenosyl-L-methionine + Phosphatidyl-N-dimethylethanolamine <=> S-Adenosyl-L-homocysteine + Phosphatidylcholine (R01320, EC 2.1.1.71). Catalysed by phosphatidylethanolamine/phosphatidyl-N-methylethanolamine N-methyltransferase: C4E04_04605, C4E04_16060.
- ADP <=> ATP. ATP + NDP <=> ADP + Nucleoside triphosphate (R00331, EC 2.7.4.6). Catalysed by nucleoside-diphosphate kinase: C4E04_12510.
- L-Glutamate 5-semialdehyde <=> L-Glutamyl 5-phosphate. L-Glutamate 5-semialdehyde + Orthophosphate + NADP+ <=> L-Glutamyl 5-phosphate + NADPH + H+ (R03313, EC 1.2.1.41). Catalysed by glutamate-5-semialdehyde dehydrogenase: C4E04_18265.
- N-Acetyl-L-glutamate 5-semialdehyde <=> N-Acetyl-L-glutamate 5-phosphate. N-Acetyl-L-glutamate 5-semialdehyde + Orthophosphate + NADP+ <=> N-Acetyl-L-glutamate 5-phosphate + NADPH + H+ (R03443, EC 1.2.1.38). Catalysed by N-acetyl-gamma-glutamyl-phosphate reductase: argC (C4E04_11175).
- L-Ornithine <=> Putrescine. L-Ornithine <=> Putrescine + CO2 (R00670, EC 4.1.1.17). Catalysed by ornithine decarboxylase: C4E04_17665.
- S-Adenosylmethioninamine + Putrescine <=> Spermidine. S-Adenosylmethioninamine + Putrescine <=> 5'-Methylthioadenosine + Spermidine (R01920, EC 2.5.1.16). Catalysed by spermidine synthase: C4E04_00795, C4E04_10505.
- L-Ornithine <=> L-Proline. L-Ornithine <=> L-Proline + Ammonia (R00671, EC 4.3.1.12). Catalysed by ornithine cyclodeaminase: C4E04_14940.
- sn-Glycerol 3-phosphate <=> Glycerone phosphate. sn-Glycerol 3-phosphate + NAD+ <=> Glycerone phosphate + NADH + H+ (R00842, EC 1.1.1.94). Catalysed by glycerol-3-phosphate dehydrogenase (NAD(P)+): C4E04_01770.
- sn-Glycerol 3-phosphate <=> Glycerone phosphate. sn-Glycerol 3-phosphate + NADP+ <=> Glycerone phosphate + NADPH + H+ (R00844, EC 1.1.1.94). Catalysed by glycerol-3-phosphate dehydrogenase (NAD(P)+): C4E04_01770.
- sn-Glycerol 3-phosphate <=> 1-Acyl-sn-glycerol 3-phosphate. Acyl phosphate + sn-Glycerol 3-phosphate <=> 1-Acyl-sn-glycerol 3-phosphate + Orthophosphate (R12241, EC 2.3.1.275). Catalysed by acyl phosphate:glycerol-3-phosphate acyltransferase: C4E04_11440.
- D-Ribulose 5-phosphate <=> D-Xylulose 5-phosphate (R01529, EC 5.1.3.1). Catalysed by ribulose-phosphate 3-epimerase: C4E04_10765.
- 2-Polyprenyl-6-methoxyphenol <=> 2-Polyprenyl-6-methoxy-1,4-benzoquinone. 2-Polyprenyl-6-methoxyphenol + Oxygen <=> 2-Polyprenyl-6-methoxy-1,4-benzoquinone + H2O (R08773, EC 1.14.13.-). Catalysed by 2-octaprenyl-6-methoxyphenol hydroxylase: C4E04_10680, C4E04_20290.
- 2-Polyprenyl-6-methoxy-1,4-benzoquinone <=> 2-Polyprenyl-3-methyl-6-methoxy-1,4-benzoquinone. 2-Polyprenyl-6-methoxy-1,4-benzoquinone + S-Adenosyl-L-methionine <=> 2-Polyprenyl-3-methyl-6-methoxy-1,4-benzoquinone + S-Adenosyl-L-homocysteine (R08774). Catalysed by demethylmenaquinone methyltransferase / 2-methoxy-6-polyprenyl-1,4-benzoquinol methylase: C4E04_01555.
- D-Fructose 6-phosphate <=> D-Fructose 1,6-bisphosphate. ATP + D-Fructose 6-phosphate <=> ADP + D-Fructose 1,6-bisphosphate (R00756, EC 2.7.1.11). Catalysed by 6-phosphofructokinase 2: C4E04_10345.
- D-Fructose 1,6-bisphosphate <=> Glycerone phosphate + D-Glyceraldehyde 3-phosphate (R01068, EC 4.1.2.13). Catalysed by fructose-bisphosphate aldolase, class II: C4E04_17240.
- D-Glyceraldehyde 3-phosphate <=> Glycerone phosphate (R01015, EC 5.3.1.1). Catalysed by triosephosphate isomerase (TIM): C4E04_09930.
- D-Glyceraldehyde 3-phosphate <=> 3-Phospho-D-glyceroyl phosphate. D-Glyceraldehyde 3-phosphate + Orthophosphate + NAD+ <=> 3-Phospho-D-glyceroyl phosphate + NADH + H+ (R01061, EC 1.2.1.12). Catalysed by glyceraldehyde 3-phosphate dehydrogenase (phosphorylating): gap (C4E04_17230).
- D-Glyceraldehyde 3-phosphate + D-Fructose 6-phosphate <=> D-Erythrose 4-phosphate + D-Xylulose 5-phosphate. D-Fructose 6-phosphate + D-Glyceraldehyde 3-phosphate <=> D-Erythrose 4-phosphate + D-Xylulose 5-phosphate (R01067, EC 2.2.1.1). Catalysed by transketolase: C4E04_13710, C4E04_13715, tkt (C4E04_17225).
- D-Glyceraldehyde 3-phosphate + Sedoheptulose 7-phosphate <=> D-Xylulose 5-phosphate + D-Ribose 5-phosphate. Sedoheptulose 7-phosphate + D-Glyceraldehyde 3-phosphate <=> D-Ribose 5-phosphate + D-Xylulose 5-phosphate (R01641, EC 2.2.1.1). Catalysed by transketolase: C4E04_13710, C4E04_13715, tkt.
- D-Ribose 5-phosphate <=> 5-Phospho-alpha-D-ribose 1-diphosphate. ATP + D-Ribose 5-phosphate <=> AMP + 5-Phospho-alpha-D-ribose 1-diphosphate (R01049, EC 2.7.6.1). Catalysed by ribose-phosphate pyrophosphokinase: C4E04_05140, C4E04_06080.
- D-Ribose 5-phosphate <=> D-Ribulose 5-phosphate (R01056, EC 5.3.1.6). Catalysed by ribose 5-phosphate isomerase A: C4E04_05525; ribose 5-phosphate isomerase B: rpiB (C4E04_11335).
- D-Glyceraldehyde 3-phosphate + Sedoheptulose 7-phosphate <=> D-Erythrose 4-phosphate + D-Fructose 6-phosphate. Sedoheptulose 7-phosphate + D-Glyceraldehyde 3-phosphate <=> D-Erythrose 4-phosphate + D-Fructose 6-phosphate (R08575, EC 2.2.1.2). Catalysed by transaldolase: tal (C4E04_18825).
- D-Fructose 6-phosphate <=> D-Fructose 1,6-bisphosphate. D-Fructose 1,6-bisphosphate + H2O <=> D-Fructose 6-phosphate + Orthophosphate (R00762, EC 3.1.3.11). Catalysed by fructose-1,6-bisphosphatase II / sedoheptulose-1,7-bisphosphatase: glpX (C4E04_11140).
- 2-Oxoadipate <=> Glutaryl-CoA. 2-Oxoadipate + CoA + NAD+ <=> Glutaryl-CoA + CO2 + NADH + H+ (R01933, EC 1.2.1.-). Catalysed by dihydrolipoyl dehydrogenase: C4E04_02115, lpdA; 2-oxoglutarate dehydrogenase E2 component (dihydrolipoamide succinyltransferase): C4E04_02110.
- Glutaryl-CoA <=> Crotonoyl-CoA. Glutaryl-CoA + Electron-transferring flavoprotein <=> Crotonoyl-CoA + Reduced electron-transferring flavoprotein + CO2 (R02488, EC 1.3.8.6). Catalysed by glutaryl-CoA dehydrogenase: C4E04_18535.
- Indole <=> L-Tryptophan. L-Serine + Indole <=> L-Tryptophan + H2O (R00674, EC 4.2.1.20). Catalysed by tryptophan synthase alpha chain: C4E04_19515; tryptophan synthase beta chain: trpB.
- S-Adenosyl-L-methionine <=> S-Adenosylmethioninamine. S-Adenosyl-L-methionine + H+ <=> S-Adenosylmethioninamine + CO2 (R00178, EC 4.1.1.50). Catalysed by S-adenosylmethionine decarboxylase: speD (C4E04_00790), speD (C4E04_10510).
- L-Arginine <=> Urea + L-Ornithine. L-Arginine + H2O <=> L-Ornithine + Urea (R00551, EC 3.5.3.1). Catalysed by arginase: rocF (C4E04_14935).
- Propanoyl-CoA <=> (S)-Methylmalonyl-CoA. ATP + Propanoyl-CoA + HCO3- <=> ADP + Orthophosphate + (S)-Methylmalonyl-CoA (R01859, EC 6.4.1.3). Catalysed by propionyl-CoA carboxylase alpha subunit: C4E04_08205; propionyl-CoA carboxylase beta subunit: C4E04_08185.
- Prephenate <=> 3-(4-Hydroxyphenyl)pyruvate. Prephenate + NAD+ <=> 3-(4-Hydroxyphenyl)pyruvate + CO2 + NADH + H+ (R01728, EC 1.3.1.12). Catalysed by cyclohexadieny/prephenate dehydrogenase: C4E04_02610; prephenate dehydrogenase: C4E04_06765.
- Isocitrate <=> Oxalosuccinate. Isocitrate + NADP+ <=> Oxalosuccinate + NADPH + H+ (R01899, EC 1.1.1.42). Catalysed by isocitrate dehydrogenase: C4E04_13305.
- Oxalosuccinate <=> 2-Oxoglutarate. Oxalosuccinate <=> 2-Oxoglutarate + CO2 (R00268, EC 1.1.1.42). Catalysed by isocitrate dehydrogenase: C4E04_13305.
- (S)-Malate <=> Fumarate. (S)-Malate <=> Fumarate + H2O (R01082, EC 4.2.1.2). Catalysed by fumarate hydratase, class II: fumC (C4E04_05635).
- D-Glucose 1-phosphate <=> alpha-D-Glucose 6-phosphate (R00959, EC 5.4.2.2). Catalysed by phosphoglucomutase: C4E04_08395.
- alpha-D-Glucose 6-phosphate <=> beta-D-Glucose 6-phosphate (R02739, EC 5.3.1.9). Catalysed by glucose-6-phosphate isomerase: C4E04_04105.
- alpha-D-Glucose 6-phosphate <=> beta-D-Fructose 6-phosphate (R02740, EC 5.3.1.9). Catalysed by glucose-6-phosphate isomerase: C4E04_04105.
- alpha-D-Glucose 6-phosphate <=> D-Fructose 6-phosphate (R13199, EC 5.3.1.9). Catalysed by glucose-6-phosphate isomerase: C4E04_04105.
- D-Glucose 1-phosphate <=> D-Glucose 6-phosphate (R08639, EC 5.4.2.2). Catalysed by phosphoglucomutase: C4E04_08395.
- D-Glucose 6-phosphate <=> D-Glucose. ATP + D-Glucose <=> ADP + D-Glucose 6-phosphate (R00299, EC 2.7.1.2). Catalysed by glucokinase: C4E04_03020.
- D-Glucose <=> D-Glucono-1,5-lactone. D-Glucose + Quinone <=> D-Glucono-1,5-lactone + Hydroquinone (R00305, EC 1.1.5.9). Catalysed by glucose dehydrogenase: C4E04_19920.
- D-Glucono-1,5-lactone <=> D-Gluconic acid. D-Glucono-1,5-lactone + H2O <=> D-Gluconic acid (R01519, EC 3.1.1.17). Catalysed by gluconolactonase: C4E04_07580.
- D-Glucose <=> D-Glucono-1,5-lactone. D-Glucose + Ubiquinone <=> D-Glucono-1,5-lactone + Ubiquinol (R06620, EC 1.1.5.2). Catalysed by quinoprotein glucose dehydrogenase: C4E04_15090.
- D-Glucose 6-phosphate <=> D-Fructose 6-phosphate (R00771, EC 5.3.1.9). Catalysed by glucose-6-phosphate isomerase: C4E04_04105.
- 1D-myo-Inositol 3-phosphate <=> myo-Inositol. 1D-myo-Inositol 3-phosphate + H2O <=> myo-Inositol + Orthophosphate (R01187, EC 3.1.3.25). Catalysed by myo-inositol-1(or 4)-monophosphatase: C4E04_15185, C4E04_15310, C4E04_15330, C4E04_16475, C4E04_17255.
- myo-Inositol <=> 2,4,6/3,5-Pentahydroxycyclohexanone. myo-Inositol + NAD+ <=> 2,4,6/3,5-Pentahydroxycyclohexanone + NADH + H+ (R01183, EC 1.1.1.18). Catalysed by myo-inositol 2-dehydrogenase / D-chiro-inositol 1-dehydrogenase: iolG (C4E04_18930).
- L-Homoserine <=> O-Succinyl-L-homoserine. Succinyl-CoA + L-Homoserine <=> CoA + O-Succinyl-L-homoserine (R01777, EC 2.3.1.46). Catalysed by homoserine O-acetyltransferase/O-succinyltransferase: C4E04_02595.
- O-Succinyl-L-homoserine <=> Succinate + L-Cystathionine. O-Succinyl-L-homoserine + L-Cysteine <=> L-Cystathionine + Succinate (R03260, EC 2.5.1.48). Catalysed by cystathionine gamma-synthase: C4E04_02660.
- Succinate <=> Succinyl-CoA. ATP + Succinate + CoA <=> ADP + Orthophosphate + Succinyl-CoA (R00405, EC 6.2.1.5). Catalysed by succinyl-CoA synthetase alpha subunit: C4E04_02095; succinyl-CoA synthetase beta subunit: C4E04_02090.
- Succinate <=> Fumarate. Quinone + Succinate <=> Hydroquinone + Fumarate (R02164, EC 1.3.5.1). Catalysed by succinate dehydrogenase flavoprotein subunit: C4E04_02060; succinate dehydrogenase iron-sulfur subunit: C4E04_02065, C4E04_08550; succinate dehydrogenase cytochrome b subunit: sdhC (C4E04_02050), sdhC (C4E04_08555); succinate dehydrogenase membrane anchor subunit: sdhD (C4E04_02055), sdhD (C4E04_08560).
- L-Threonine <=> Glycine. L-Threonine <=> Glycine + Acetaldehyde (R00751, EC 4.1.2.48). Catalysed by threonine aldolase: C4E04_17485.
- L-Threonine <=> 2-Oxobutanoate. L-Threonine <=> 2-Oxobutanoate + Ammonia (R00996, EC 4.3.1.19). Catalysed by threonine dehydratase: C4E04_03210, C4E04_04255, C4E04_09605, eutB, C4E04_19855.
- beta-Citronellol <=> (R)-(+)-Citronellal. beta-Citronellol + NAD+ <=> (R)-(+)-Citronellal + NADH + H+ (R10125, EC 1.1.1.-). Catalysed by citronellol/citronellal dehydrogenase: C4E04_14445.
- Penicillin <=> 6-Aminopenicillanate. Penicillin + H2O <=> Carboxylate + 6-Aminopenicillanate (R02170, EC 3.5.1.11). Catalysed by penicillin G amidase: C4E04_17940.
- Fe-coproporphyrin III <=> Coproporphyrin III. Fe-coproporphyrin III + 2 H+ <=> Coproporphyrin III + Fe2+ (R11329, EC 4.99.1.9). Catalysed by protoporphyrin/coproporphyrin ferrochelatase: C4E04_17535.
- Aminofructose 6-phosphate <=> Iminoerythrose 4-phosphate. Aminofructose 6-phosphate + D-Ribose 5-phosphate <=> Iminoerythrose 4-phosphate + Sedoheptulose 7-phosphate (R06590, EC 2.2.1.1). Catalysed by transketolase: C4E04_13710, C4E04_13715, tkt.
- AMP <=> ADP. ATP + AMP <=> 2 ADP (R00127, EC 2.7.4.3). Catalysed by adenylate kinase: C4E04_08095.
- IMP <=> 1-(5'-Phosphoribosyl)-5-formamido-4-imidazolecarboxamide. IMP + H2O <=> 1-(5'-Phosphoribosyl)-5-formamido-4-imidazolecarboxamide (R01127, EC 3.5.4.10). Catalysed by phosphoribosylaminoimidazolecarboxamide formyltransferase / IMP cyclohydrolase: purH (C4E04_01755).
- IMP <=> Xanthosine 5'-phosphate. IMP + NAD+ + H2O <=> Xanthosine 5'-phosphate + NADH + H+ (R01130, EC 1.1.1.205). Catalysed by IMP dehydrogenase: C4E04_11365.
- Xanthosine 5'-phosphate <=> Xanthine. Xanthosine 5'-phosphate + Diphosphate <=> Xanthine + 5-Phospho-alpha-D-ribose 1-diphosphate (R02142, EC 2.4.2.22, 2.4.2.8). Catalysed by hypoxanthine phosphoribosyltransferase: hpt (C4E04_02650); xanthine phosphoribosyltransferase: C4E04_10825.
- Xanthosine 5'-phosphate <=> Xanthosine. Xanthosine 5'-phosphate + H2O <=> Xanthosine + Orthophosphate (R02719, EC 3.1.3.5). Catalysed by 5'/3'-nucleotidase: C4E04_07030, C4E04_12345; 5'-nucleotidase / UDP-sugar diphosphatase: C4E04_17545.
- Xanthosine <=> Xanthine. Xanthosine + Orthophosphate <=> Xanthine + alpha-D-Ribose 1-phosphate (R02297, EC 2.4.2.1). Catalysed by purine-nucleoside phosphorylase: C4E04_15525.
- L-Asparagine <=> L-Aspartate. L-Asparagine + H2O <=> L-Aspartate + Ammonia (R00485, EC 3.5.1.1). Catalysed by L-asparaginase / beta-aspartyl-peptidase: C4E04_01875.
- L-Asparagine <=> L-Aspartate. ATP + L-Aspartate + L-Glutamine + H2O <=> AMP + Diphosphate + L-Asparagine + L-Glutamate (R00578, EC 6.3.5.4). Catalysed by asparagine synthase (glutamine-hydrolysing): asnB (C4E04_13670), asnB (C4E04_13675).
- N-Acetylornithine <=> L-Ornithine. N-Acetylornithine + H2O <=> Acetate + L-Ornithine (R00669, EC 3.5.1.16). Catalysed by acetylornithine deacetylase: argE (C4E04_03220), argE (C4E04_10130), argE (C4E04_16825).
- Ethanol <=> Acetaldehyde. Ethanol + NAD+ <=> Acetaldehyde + NADH + H+ (R00754, EC 1.1.1.1). Catalysed by S-(hydroxymethyl)glutathione dehydrogenase / alcohol dehydrogenase: C4E04_19330; alcohol dehydrogenase, propanol-preferring: C4E04_01630, C4E04_04315; alcohol / (R,R)-butanediol / aldehyde dehydrogenase: C4E04_01595.
- 5-Phosphoribosylamine <=> 5-Phospho-alpha-D-ribose 1-diphosphate. 5-Phosphoribosylamine + Diphosphate + L-Glutamate <=> L-Glutamine + 5-Phospho-alpha-D-ribose 1-diphosphate + H2O (R01072, EC 2.4.2.14). Catalysed by amidophosphoribosyltransferase: C4E04_09485.
- L-Leucine <=> 4-Methyl-2-oxopentanoate. L-Leucine + 2-Oxoglutarate <=> 4-Methyl-2-oxopentanoate + L-Glutamate (R01090, EC 2.6.1.42). Catalysed by branched-chain amino acid aminotransferase: C4E04_05285, C4E04_13425.
- alpha-D-Glucose <=> beta-D-Glucose (R01602, EC 5.1.3.3). Catalysed by aldose 1-epimerase: C4E04_04875, C4E04_18705.
- beta-D-Glucose <=> beta-D-Glucose 6-phosphate. ATP + beta-D-Glucose <=> ADP + beta-D-Glucose 6-phosphate (R01600, EC 2.7.1.2). Catalysed by glucokinase: C4E04_03020.
- Apo-[acyl-carrier protein] <=> Acyl-carrier protein. CoA + Apo-[acyl-carrier protein] <=> Adenosine 3',5'-bisphosphate + Acyl-carrier protein (R01625, EC 2.7.8.7). Catalysed by holo-[acyl-carrier protein] synthase: C4E04_09540.
- alpha-D-Glucose <=> alpha-D-Glucose 6-phosphate. ATP + alpha-D-Glucose <=> ADP + alpha-D-Glucose 6-phosphate (R01786, EC 2.7.1.2). Catalysed by glucokinase: C4E04_03020.
- (S)-3-Hydroxybutanoyl-CoA <=> Acetoacetyl-CoA. (S)-3-Hydroxybutanoyl-CoA + NAD+ <=> Acetoacetyl-CoA + NADH + H+ (R01975, EC 1.1.1.35). Catalysed by 3-hydroxyacyl-CoA dehydrogenase / enoyl-CoA hydratase / 3-hydroxybutyryl-CoA epimerase: C4E04_16595.
- N-Acetylornithine <=> N-Acetyl-L-glutamate 5-semialdehyde. N-Acetylornithine + 2-Oxoglutarate <=> N-Acetyl-L-glutamate 5-semialdehyde + L-Glutamate (R02283, EC 2.6.1.11). Catalysed by acetylornithine/N-succinyldiaminopimelate aminotransferase: C4E04_16840.
- Prunasin <=> Mandelonitrile. Prunasin + H2O <=> Mandelonitrile + D-Glucose (R02558, EC 3.2.1.21). Catalysed by beta-glucosidase: C4E04_02480.
- (R,R)-Butane-2,3-diol <=> (R)-Acetoin. (R,R)-Butane-2,3-diol + NAD+ <=> (R)-Acetoin + NADH + H+ (R02946, EC 1.1.1.4). Catalysed by alcohol / (R,R)-butanediol / aldehyde dehydrogenase: C4E04_01595.
- Prunasin <=> Amygdalin. Prunasin + D-Glucose <=> Amygdalin + H2O (R02985, EC 3.2.1.21). Catalysed by beta-glucosidase: C4E04_02480.
- (S)-3-Hydroxybutanoyl-CoA <=> Crotonoyl-CoA. (S)-3-Hydroxybutanoyl-CoA <=> Crotonoyl-CoA + H2O (R03026, EC 4.2.1.150, 4.2.1.17). Catalysed by enoyl-CoA hydratase: C4E04_01540, C4E04_10960; short-chain-enoyl-CoA hydratase: C4E04_12725; 3-hydroxyacyl-CoA dehydrogenase / enoyl-CoA hydratase / 3-hydroxybutyryl-CoA epimerase: C4E04_16595.
- Links (S)-2-Methylbutanoyl-CoA and CoA. (S)-2-Methylbutanoyl-CoA + Enzyme N6-(dihydrolipoyl)lysine <=> CoA + [Dihydrolipoyllysine-residue (2-methylpropanoyl)transferase] S-(2-methylbutanoyl)dihydrolipoyllysine (R03174, EC 2.3.1.168). Catalysed by 2-oxoisovalerate dehydrogenase E2 component (dihydrolipoyl transacylase): C4E04_15785.
- 5-Phosphoribosylamine <=> 5'-Phosphoribosylglycinamide. ATP + 5-Phosphoribosylamine + Glycine <=> ADP + Orthophosphate + 5'-Phosphoribosylglycinamide (R04144, EC 6.3.4.13). Catalysed by phosphoribosylamine---glycine ligase: C4E04_04345.
- 5'-Phosphoribosylglycinamide <=> 5'-Phosphoribosyl-N-formylglycinamide. 10-Formyltetrahydrofolate + 5'-Phosphoribosylglycinamide <=> Tetrahydrofolate + 5'-Phosphoribosyl-N-formylglycinamide (R04325, EC 2.1.2.2). Catalysed by phosphoribosylglycinamide formyltransferase 1: C4E04_12495.
- 5'-Phosphoribosyl-N-formylglycinamide <=> 2-(Formamido)-N1-(5'-phosphoribosyl)acetamidine. ATP + 5'-Phosphoribosyl-N-formylglycinamide + L-Glutamine + H2O <=> ADP + Orthophosphate + 2-(Formamido)-N1-(5'-phosphoribosyl)acetamidine + L-Glutamate (R04463, EC 6.3.5.3). Catalysed by phosphoribosylformylglycinamidine synthase subunit PurS: C4E04_18115; phosphoribosylformylglycinamidine synthase subunit PurQ / glutaminase: C4E04_18120; phosphoribosylformylglycinamidine synthase subunit PurL: C4E04_18125.
- 2-(Formamido)-N1-(5'-phosphoribosyl)acetamidine <=> Aminoimidazole ribotide. ATP + 2-(Formamido)-N1-(5'-phosphoribosyl)acetamidine <=> ADP + Orthophosphate + Aminoimidazole ribotide (R04208, EC 6.3.3.1). Catalysed by phosphoribosylformylglycinamidine cyclo-ligase: C4E04_12490.
- Aminoimidazole ribotide <=> 5-Carboxyamino-1-(5-phospho-D-ribosyl)imidazole. ATP + Aminoimidazole ribotide + HCO3- <=> ADP + Orthophosphate + 5-Carboxyamino-1-(5-phospho-D-ribosyl)imidazole (R07404, EC 6.3.4.18). Catalysed by 5-(carboxyamino)imidazole ribonucleotide synthase: C4E04_17330.
- 5-Carboxyamino-1-(5-phospho-D-ribosyl)imidazole <=> 1-(5-Phospho-D-ribosyl)-5-amino-4-imidazolecarboxylate (R07405, EC 5.4.99.18). Catalysed by 5-(carboxyamino)imidazole ribonucleotide mutase: purE (C4E04_17325).
- 1-(5-Phospho-D-ribosyl)-5-amino-4-imidazolecarboxylate <=> 1-(5'-Phosphoribosyl)-5-amino-4-(N-succinocarboxamide)-imidazole. ATP + 1-(5-Phospho-D-ribosyl)-5-amino-4-imidazolecarboxylate + L-Aspartate <=> ADP + Orthophosphate + 1-(5'-Phosphoribosyl)-5-amino-4-(N-succinocarboxamide)-imidazole (R04591, EC 6.3.2.6). Catalysed by phosphoribosylaminoimidazole-succinocarboxamide synthase: C4E04_18105.
- 1-(5'-Phosphoribosyl)-5-amino-4-(N-succinocarboxamide)-imidazole <=> 1-(5'-Phosphoribosyl)-5-amino-4-imidazolecarboxamide. 1-(5'-Phosphoribosyl)-5-amino-4-(N-succinocarboxamide)-imidazole <=> Fumarate + 1-(5'-Phosphoribosyl)-5-amino-4-imidazolecarboxamide (R04559, EC 4.3.2.2). Catalysed by adenylosuccinate lyase: C4E04_10770.
- 1-(5'-Phosphoribosyl)-5-amino-4-imidazolecarboxamide <=> 1-(5'-Phosphoribosyl)-5-formamido-4-imidazolecarboxamide. 10-Formyltetrahydrofolate + 1-(5'-Phosphoribosyl)-5-amino-4-imidazolecarboxamide <=> Tetrahydrofolate + 1-(5'-Phosphoribosyl)-5-formamido-4-imidazolecarboxamide (R04560, EC 2.1.2.3). Catalysed by phosphoribosylaminoimidazolecarboxamide formyltransferase / IMP cyclohydrolase: purH.
- (2S,3S)-3-Hydroxy-2-methylbutanoyl-CoA <=> 2-Methylacetoacetyl-CoA. (2S,3S)-3-Hydroxy-2-methylbutanoyl-CoA + NAD+ <=> 2-Methylacetoacetyl-CoA + NADH + H+ (R04203, EC 1.1.1.35). Catalysed by 3-hydroxyacyl-CoA dehydrogenase / enoyl-CoA hydratase / 3-hydroxybutyryl-CoA epimerase: C4E04_16595.
- (2S,3S)-3-Hydroxy-2-methylbutanoyl-CoA <=> 2-Methylbut-2-enoyl-CoA. (2S,3S)-3-Hydroxy-2-methylbutanoyl-CoA <=> 2-Methylbut-2-enoyl-CoA + H2O (R04204, EC 4.2.1.17). Catalysed by enoyl-CoA hydratase: C4E04_01540, C4E04_10960; 3-hydroxyacyl-CoA dehydrogenase / enoyl-CoA hydratase / 3-hydroxybutyryl-CoA epimerase: C4E04_16595.
- 2-Octaprenyl-6-methoxy-1,4-benzoquinone <=> 2-Octaprenyl-3-methyl-6-methoxy-1,4-benzoquinone. 2-Octaprenyl-6-methoxy-1,4-benzoquinone + S-Adenosyl-L-methionine <=> 2-Octaprenyl-3-methyl-6-methoxy-1,4-benzoquinone + S-Adenosyl-L-homocysteine (R04990). Catalysed by demethylmenaquinone methyltransferase / 2-methoxy-6-polyprenyl-1,4-benzoquinol methylase: C4E04_01555.
- 2-Octaprenyl-3-methyl-5-hydroxy-6-methoxy-1,4-benzoquinone <=> Ubiquinone-8. 2-Octaprenyl-3-methyl-5-hydroxy-6-methoxy-1,4-benzoquinone + S-Adenosyl-L-methionine <=> Ubiquinone-8 + S-Adenosyl-L-homocysteine (R05614, EC 2.1.1.64). Catalysed by 2-polyprenyl-6-hydroxyphenyl methylase / 3-demethylubiquinone-9 3-methyltransferase: C4E04_02740.
- UDP-glucose <=> D-Glucose 1-phosphate. UTP + D-Glucose 1-phosphate <=> Diphosphate + UDP-glucose (R00289, EC 2.7.7.9). Catalysed by UTP--glucose-1-phosphate uridylyltransferase: C4E04_17510.
- D-Fructose <=> D-Fructose 6-phosphate. ATP + D-Fructose <=> ADP + D-Fructose 6-phosphate (R00760, EC 2.7.1.4). Catalysed by fructokinase: C4E04_08400.
- UDP-glucose <=> alpha,alpha'-Trehalose 6-phosphate. UDP-glucose + alpha-D-Glucose 6-phosphate <=> UDP + alpha,alpha'-Trehalose 6-phosphate (R02737, EC 2.4.1.15). Catalysed by trehalose 6-phosphate synthase: otsA (C4E04_03970).
- alpha,alpha'-Trehalose 6-phosphate <=> alpha,alpha-Trehalose. alpha,alpha'-Trehalose 6-phosphate + H2O <=> alpha,alpha-Trehalose + Orthophosphate (R02778, EC 3.1.3.12). Catalysed by trehalose 6-phosphate phosphatase: otsB (C4E04_03010).
- (S)-3-Methyl-2-oxopentanoic acid + Enzyme N6-(lipoyl)lysine <=> [Dihydrolipoyllysine-residue (2-methylpropanoyl)transferase] S-(2-methylbutanoyl)dihydrolipoyllysine + CO2 (R04225, EC 1.2.4.4). Catalysed by 2-oxoisovalerate dehydrogenase E1 component subunit alpha: C4E04_15795; 2-oxoisovalerate dehydrogenase E1 component subunit beta: C4E04_15790; 2-oxoisovalerate dehydrogenase E1 component: pdhA (C4E04_06010).
- Prephytoene diphosphate <=> all-trans-Phytoene + Diphosphate (R07270, EC 2.5.1.32). Catalysed by 15-cis-phytoene synthase: C4E04_12305.
- Enzyme N6-(dihydrolipoyl)lysine + NAD+ <=> Enzyme N6-(lipoyl)lysine + NADH + H+ (R07618, EC 1.8.1.4). Catalysed by dihydrolipoyl dehydrogenase: C4E04_02115, lpdA.

Other genes on the map:
- C4E04_14510: pyruvate, phosphate dikinase [K01006; EC 2.7.9.1]
- C4E04_09700: phosphate acyltransferase PlsX [K03621; EC 2.3.1.274]
- C4E04_15855: sterol-binding protein [K24843]

Modules complete in this genome:
- Valine/isoleucine biosynthesis, pyruvate => valine / 2-oxobutanoate => isoleucine (M00019)
- Cysteine biosynthesis, serine => cysteine (M00021)
- Tryptophan biosynthesis, chorismate => tryptophan (M00023)
- Glyoxylate cycle (M00012)
- Leucine biosynthesis, 2-oxoisovalerate => 2-oxoisocaproate (M00432)
- dTDP-L-Rha biosynthesis, Glc-1P => dTDP-L-Rha (M00793)
